One subsystem of AGORA2 Streptococcus pneumoniae gamPNI0373, a genome-scale metabolic model of Streptococcus pneumoniae gamPNI0373, version 2.01: 23 reactions and 17 genes.

1. 4-amino-4-deoxychorismate synthase, EC 2.6.1.85
   chorismate + L-glutamine -> 4-amino-4-deoxychorismate + L-glutamate  (cytosol)
   Genes: 697283.3.1775_21.peg or 697283.3.685_22.peg

2. 4-aminobenzoate synthase, EC 4.1.3.38
   4-amino-4-deoxychorismate -> 4-Aminobenzoate + proton + Pyruvate  (cytosol)
   Genes: 697283.3.685_22.peg

3. dihydropteroate synthase, EC 2.5.1.15
   2-Amino-4-hydroxy-6-hydroxymethyl-7,8-dihydropteridine + 4-Aminobenzoate -> Dihydropteroate + Water  (cytosol)
   Genes: HMPREF1038_RS01700

4. dihydrofolate synthase, EC 6.3.2.12
   ATP + Dihydropteroate + L-glutamate -> ADP + 7,8-Dihydrofolate + proton + hydrogenphosphate  (cytosol)
   Genes: 697283.3.242_11_19.peg or 697283.3.334_11_19.peg

5. dihydrofolate reductase, EC 1.5.1.3
   7,8-Dihydrofolate + Nicotinamide adenine dinucleotide phosphate <-> Folate + Nicotinamide adenine dinucleotide phosphate - reduced  (cytosol)
   Genes: HMPREF1038_RS07615

6. Dihydrofolate Reductase, EC 1.5.1.3
   7,8-Dihydrofolate + proton + Nicotinamide adenine dinucleotide phosphate - reduced <-> Nicotinamide adenine dinucleotide phosphate + 5,6,7,8-Tetrahydrofolate  (cytosol)
   Genes: 697283.3.1539_12.peg

7. TetrahydrofolateL-glutamate gamma-ligase (ADP-forming), EC 6.3.2.17
   ATP + L-glutamate + 5,6,7,8-Tetrahydrofolate -> ADP + proton + hydrogenphosphate + Tetrahydrofolyl-[Glu](2)  (cytosol)
   Genes: 697283.3.242_11_19.peg or 697283.3.334_11_19.peg

8. Formate-Tetrahydrofolate Ligase, EC 6.3.2.17
   ATP + Formate + 5,6,7,8-Tetrahydrofolate -> 10-Formyltetrahydrofolate + ADP + hydrogenphosphate  (cytosol)
   Genes: HMPREF1038_RS06065

9. Folylpolyglutamate Synthetase (10Fthf), EC 6.3.2.17
   10-Formyltetrahydrofolate + ATP + 4 L-glutamate -> 10-formyltetrahydrofolate-[Glu](5) + ADP + 3 Water + proton + hydrogenphosphate  (cytosol)
   Genes: (HMPREF1038_RS01705 or HMPREF1038_RS01245) and (HMPREF1038_RS01245 or HMPREF1038_RS01705)

10. Methenyltetrahydrofolate Cyclohydrolase, EC 3.5.4.9
   Water + 5,10-Methenyltetrahydrofolate <-> 10-Formyltetrahydrofolate + proton  (cytosol)
   Genes: HMPREF1038_RS06065 or (HMPREF1038_RS04120 and HMPREF1038_RS04120)

11. dihydropteroate synthase, EC 2.5.1.15
   2-Amino-4-hydroxy-6-hydroxymethyl-7,8-dihydropteridine diphosphate + 4-Aminobenzoate -> Dihydropteroate + Diphosphate  (cytosol)
   Genes: 697283.3.333.peg

12. Meso-diaminopimelate D-dehydrogenase, EC 1.4.1.16
   meso-2,6-Diaminoheptanedioate + Water + Nicotinamide adenine dinucleotide phosphate <-> proton + L-2-Amino-6-oxopimelate + Nicotinamide adenine dinucleotide phosphate - reduced + Ammonium  (cytosol)
   Genes: 697283.3.1925.peg

13. Dihydroneopterin triphosphate pyrophosphatase, EC 3.6.1.-
   7,8-dihydroneopterin 3-triphosphate(4-) + Water -> Dihydroneopterin monophosphate + proton + Diphosphate  (cytosol)

14. Dihydroneopterin monophosphate dephosphorylase, EC 3.6.1.-
   Dihydroneopterin monophosphate + Water -> Dihydroneopterin + hydrogenphosphate  (cytosol)

15. dihydroneopterin aldolase, EC 4.1.2.25
   Dihydroneopterin -> 2-Amino-4-hydroxy-6-hydroxymethyl-7,8-dihydropteridine + glycolaldehyde  (cytosol)
   Genes: 697283.3.336_7.peg

16. 2-amino-4-hydroxy-6-hydroxymethyldihydropteridine diphosphokinase, EC 2.7.6.3
   2-Amino-4-hydroxy-6-hydroxymethyl-7,8-dihydropteridine + ATP -> 2-Amino-4-hydroxy-6-hydroxymethyl-7,8-dihydropteridine diphosphate + AMP + proton  (cytosol)
   Genes: 697283.3.336_7.peg

17. 5-Formethyltetrahydrofolate Cyclo-Ligase, EC 6.3.3.2
   5-formyltetrahydrofolate(2-) + ATP -> ADP + 5,10-Methenyltetrahydrofolate + hydrogenphosphate  (cytosol)
   Genes: HMPREF1038_RS10350

18. Methylenetetrahydrofolate Dehydrogenase (NADP), EC 1.5.1.5
   5,10-Methylenetetrahydrofolate + Nicotinamide adenine dinucleotide phosphate <-> 5,10-Methenyltetrahydrofolate + Nicotinamide adenine dinucleotide phosphate - reduced  (cytosol)
   Genes: HMPREF1038_RS04120 and HMPREF1038_RS04120

19. methylenetetrahydrofolate reductase NADPH2, EC 1.5.1.20
   5-Methyltetrahydrofolate + Nicotinamide adenine dinucleotide phosphate <-> 2 proton + 5,10-Methylenetetrahydrofolate + Nicotinamide adenine dinucleotide phosphate - reduced  (cytosol)
   Genes: HMPREF1038_RS03020

20. GTP 7, 8-8, 9-Dihydrolase, EC 3.5.4.16
   GTP + Water -> Formamidopyrimidine nucleoside triphosphate  (cytosol)
   Genes: HMPREF1038_RS01710

21. Formamidopyrimidine Nucleoside Triphosphate 7, 8-8, 9-Dihydrolase, EC 3.5.4.16
   Formamidopyrimidine nucleoside triphosphate + Water -> 2,5-Diaminopyrimidine nucleoside triphosphate + Formate + proton  (cytosol)
   Genes: HMPREF1038_RS01710

22. GTP 7, 8-8, 9-Dihydrolase, EC 3.5.4.16
   2,5-Diaminopyrimidine nucleoside triphosphate -> 2,5-Diamino-6-(5-triphosphoryl-3,4-trihydroxy-2-oxopentyl)- amino-4-oxopyrimidine  (cytosol)
   Genes: HMPREF1038_RS01710

23. 2-Amino-4-Hydroxy-6- (Erythro-1, 2, 3-Trihydroxypropyl) Dihydropteridine Triphosphate 7, 8-8, 9-Dihydrolase, EC 3.5.4.16
   7,8-dihydroneopterin 3-triphosphate(4-) + Water -> 2,5-Diamino-6-(5-triphosphoryl-3,4-trihydroxy-2-oxopentyl)- amino-4-oxopyrimidine  (cytosol)
   Genes: HMPREF1038_RS01710

Genes: 697283.3.685_22.peg, 697283.3.1775_21.peg, 697283.3.1925.peg, HMPREF1038_RS07615, 697283.3.1539_12.peg, 697283.3.242_11_19.peg, 697283.3.334_11_19.peg, 697283.3.336_7.peg, HMPREF1038_RS01700, 697283.3.333.peg, HMPREF1038_RS01705, HMPREF1038_RS01245, HMPREF1038_RS10350, HMPREF1038_RS06065, HMPREF1038_RS03020, HMPREF1038_RS04120, HMPREF1038_RS01710

Subsystem: Folate metabolism